Porphyrin and chlorophyll metabolism in Bacteroidales bacterium H3 (metagenomic species pangenome msp_0802)
Subsystem of Gut microbiome atlas model msp_0802, a genome-scale metabolic model of Bacteroidales bacterium H3 (metagenomic species pangenome msp_0802). It holds 22 reactions.
The model file names no subsystems; reactions are grouped by the subsystem or pathway that their identifiers have in BiGG, VMH, KEGG or MetaCyc, so a group may be only a fragment of its pathway.

- 2 5-Aminolevulinate → 2 H2O + H+ + Porphobilinogen in the cytosol. 5-Aminolevulinate hydro-lyase(adding 5-aminolevulinate and (EC 4.2.1.24), no gene assigned.
- H2O + 4 Porphobilinogen → 4 NH3 + Hydroxymethylbilane in the cytosol. Porphobilinogen ammonia-lyase (polymerizing) (EC 2.5.1.61, 4.3.1.8), no gene assigned.
- Hydroxymethylbilane ⇌ H2O + UroporphyrinogenIII in the cytosol. Hydroxymethylbilane hydro-lyase(cyclizing) (EC 4.2.1.75), no gene assigned.
- Protoporphyrin + Fe2+ → Heme + 2 H+ in the cytosol. Protoporphyrin ferro-lyase (EC 4.99.1.1), no gene assigned.
- 5-Aminolevulinate ⇌ L-Glutamate1-semialdehyde in the cytosol. (S)-4-Amino-5-oxopentanoate 4,5-aminomutase (EC 5.4.3.8), no gene assigned.
- NADPH + H+ + L-Glutamyl-tRNA-Glu ⇌ NADP + L-Glutamate1-semialdehyde + tRNA-Glu in the cytosol. L-glutamate-semialdehyde: NADP+ (EC 1.2.1.70), no gene assigned.
- ATP + L-Glutamate + H+ + tRNA-Glu → PPi + AMP + L-Glutamyl-tRNA-Glu in the cytosol. L-Glutamate:tRNA(Glu) ligase (AMP-forming) (EC 6.1.1.17, 6.1.1.24), no gene assigned.
- NADH + H+ + Biliverdin → NAD + Bilirubin in the cytosol. Bilirubin:NAD+ oxidoreductase (EC 1.3.1.24), no gene assigned.
- NADPH + H+ + Biliverdin → NADP + Bilirubin in the cytosol. Bilirubin:NADP+ oxidoreductase (EC 1.3.1.24), no gene assigned.
- Nicotinate ribonucleotide + Dimethylbenzimidazole ⇌ H+ + Niacin + alpha-Ribazole 5'-phosphate in the cytosol. Nicotinate-nucleotide:dimethylbenzimidazole (EC 2.4.2.21), no gene assigned.
- H2O + alpha-Ribazole 5'-phosphate → Phosphate + H+ + alpha-Ribazole in the cytosol. alpha-ribazole 5-phosphate phosphatase (EC 3.1.3.73), no gene assigned.
- alpha-Ribazole + Adenosylcobinamide-GDP ⇌ GMP + Calomide in the cytosol. Adenosylcobalamin 5'-phosphate synthase (EC 2.7.8.26), no gene assigned.
- ATP + Cbl ⇌ Calomide + Triphosphate in the cytosol. cob(I)alamin adenosyltransferase (EC 2.5.1.17), no gene assigned.
- Triphosphate + Adenosyl cobyrinate diamide → ATP + Cob(I)yrinate diamide in the cytosol. ATP:cob(I)yrinic acid-a,c-diamide Cobeta-adenosyltransferase (EC 2.5.1.17), no gene assigned.
- Triphosphate + Adenosyl cobinamide → ATP + Cobinamide in the cytosol. ATP:cobinamide Cobeta-adenosyltransferase (EC 2.5.1.17), no gene assigned.
- ADP + H+ + Adenosyl cobinamide phosphate → ATP + Adenosyl cobinamide in the cytosol. Adenosyl cobinamide kinase (EC 2.7.1.156), no gene assigned.
- GTP + H+ + Adenosyl cobinamide phosphate ⇌ PPi + Adenosylcobinamide-GDP in the cytosol. Adenosyl cobinamide phosphate guanyltransferase (EC 2.7.7.62), no gene assigned.
- Cobalt-precorrin 2 → 2 H+ + Co2+ + Sirohydrochlorin in the cytosol. sirohydrochlorin cobalt-lyase (EC 4.99.1.3), no gene assigned.
- H+ + L-Threonine phosphate → CO2 + (R)-1-Aminopropan-2-yl phosphate in the cytosol. L-threonine-O-3-phosphate carboxy-lyase (EC 4.1.1.81), no gene assigned.
- GDP + H+ + Adenosyl cobinamide phosphate → GTP + Adenosyl cobinamide in the cytosol. rxn04413 (EC 2.7.1.156), no gene assigned.
- 2 S-Adenosyl-L-methionine + CoproporphyrinogenIII ⇌ 2 CO2 + 2 L-Methionine + ProtoporphyrinogenIX + 2 5'-Deoxyadenosine in the cytosol. coproporphyrinogen-III:S-adenosyl-L-methionine (EC 1.3.99.22), no gene assigned.
- H+ + Acetaldehyde + Cobalt-precorrin 5B → H2O + Cobalt-precorrin 5 in the cytosol. rxn07586 (EC 3.7.1.12), no gene assigned.